Model Exported from COBRA Toolbox (Ampholyt/ppa-yli-comparison): Sterol Biosynthesis
Organism: Yarrowia lipolytica CLIB122
29 reactions and 22 genes.

reaction | equation | compartment | EC | gene rule | PMID
Hydroxymethylglutaryl CoA reductase | 2 NADP+ + Coenzyme_A + R Mevalonate ⇌ 2 H + 2 Nicotinamide adenine dinucleotide phosphate reduced + Hydroxymethylglutaryl_CoA | cytoplasm | 1.1.1.34 | COBRAProtein363 [YALI0E04807g] | -
Hydroxymethylglutaryl CoA synthase | H + Coenzyme_A + Hydroxymethylglutaryl_CoA ⇌ H2O + Acetyl_CoA + Acetoacetyl_CoA | cytoplasm | 2.3.3.10 | COBRAProtein635 [YALI0F30481g] | -
Hydroxymethylglutaryl CoA synthase mitochondrial | H + Coenzyme_A + Hydroxymethylglutaryl_CoA ⇌ H2O + Acetyl_CoA + Acetoacetyl_CoA | mitochondrion | 2.3.3.10 | COBRAProtein635 [YALI0F30481g] | -
C s24 sterol reductase endoplamic reticular | H + Nicotinamide adenine dinucleotide phosphate reduced + Ergosta 5 7 22 24 28 tetraen 3beta ol → NADP+ + Ergosterol | endoplasmic_reticulum | 1.3.1.71 | COBRAProtein312 [YALI0D19206g] | -
mevalonate kinase atp | ATP + R Mevalonate → H + ADP + R 5 Phosphomevalonate | cytoplasm | 2.7.1.36 | COBRAProtein116 [YALI0B16038g] | -
phosphomevalonate kinase | ATP + R 5 Phosphomevalonate → ADP + R 5 Diphosphomevalonate | cytoplasm | 2.7.4.2 | COBRAProtein373 [YALI0E06193g] | -
diphosphomevalonate decarboxylase | ATP + R 5 Diphosphomevalonate → Phosphate + ADP + CO2 + Isopentenyl_diphosphate | cytoplasm | 4.1.1.33 | COBRAProtein537 [YALI0F05632g] | -
dimethylallyltranstransferase | Dimethylallyl_diphosphate + Isopentenyl_diphosphate → Diphosphate + Geranyl_diphosphate | cytoplasm | 2.5.1.1 | COBRAProtein300 [YALI0D17050g] and COBRAProtein370 [YALI0E05753g] | -
geranyltranstransferase | Isopentenyl_diphosphate + Geranyl_diphosphate → Diphosphate + Farnesyl_diphosphate | cytoplasm | 2.5.1.10 | COBRAProtein300 [YALI0D17050g] and COBRAProtein370 [YALI0E05753g] | -
Squalene synthase | H + Nicotinamide adenine dinucleotide phosphate reduced + 2 Farnesyl_diphosphate → NADP+ + 2 Diphosphate + Squalene | cytoplasm | 2.5.1.21 | COBRAProtein23 [YALI0A10076g] | -
isopentenyl diphosphate D isomerase | Isopentenyl_diphosphate ⇌ Dimethylallyl_diphosphate | cytoplasm | 5.3.3.2 | COBRAProtein526 [YALI0F04015g] | -
mevalonate kinase ctp | CTP + R Mevalonate → H + CDP + R 5 Phosphomevalonate | cytoplasm | 2.7.1.36 | COBRAProtein116 [YALI0B16038g] | -
mevalonate kinase gtp | GTP + R Mevalonate → H + GDP + R 5 Phosphomevalonate | cytoplasm | 2.7.1.36 | COBRAProtein116 [YALI0B16038g] | -
lanosterol synthase | S Squalene 2 3 epoxide → Lanosterol | cytoplasm | 5.4.99.7 | COBRAProtein530 [YALI0F04378p] | -
cytochrome P450 lanosterol 14 alpha demethylase NADP | 2 H + 3 Nicotinamide adenine dinucleotide phosphate reduced + 3 O2 + Lanosterol → 4 H2O + 3 NADP+ + Formate + 4 4 dimethylcholesta 8 14 24 trienol | cytoplasm | - | COBRAProtein74 [YALI0B05126G] | -
C 14 sterol reductase | H + Nicotinamide adenine dinucleotide phosphate reduced + 4 4 dimethylcholesta 8 14 24 trienol → NADP+ + 4 4 dimethylzymosterol | cytoplasm | - | COBRAProtein149 [YALI0B23298g] | -
C 4 sterol methyl oxidase 4 4 dimethylzymosterol | 3 H + 3 Nicotinamide adenine dinucleotide phosphate reduced + 3 O2 + 4 4 dimethylzymosterol → 4 H2O + 3 NADP+ + 4 Methylzymosterol intermediate 1 | cytoplasm | - | COBRAProtein565 [YALI0F11297g] | -
C 3 sterol dehydrogenase 4 methylzymosterol | NAD+ + 4 Methylzymosterol intermediate 1 → H + CO2 + Nicotinamide adenine dinucleotide reduced + 4 Methylzymosterol intermediate 2 | cytoplasm | 5.3.3.1 | COBRAProtein219 [YALI0C22165g] | -
C 3 sterol keto reductase 4 methylzymosterol | H + Nicotinamide adenine dinucleotide phosphate reduced + 4 Methylzymosterol intermediate 2 → NADP+ + 4_methylzymosterol | cytoplasm | 1.1.1.270 | COBRAProtein124 [YALI0B17644g] | -
C 4 sterol methyl oxidase 4 methylzymosterol | 3 H + 3 Nicotinamide adenine dinucleotide phosphate reduced + 3 O2 + 4_methylzymosterol → 4 H2O + 3 NADP+ + zymosterol intermediate 1 | cytoplasm | - | COBRAProtein565 [YALI0F11297g] | -
C 3 sterol dehydrogenase zymosterol | NAD+ + zymosterol intermediate 1 → H + CO2 + Nicotinamide adenine dinucleotide reduced + zymosterol intermediate 2 | cytoplasm | 5.3.3.1 | COBRAProtein219 [YALI0C22165g] | -
C 3 sterol keto reductase zymosterol | H + Nicotinamide adenine dinucleotide phosphate reduced + zymosterol intermediate 2 → NADP+ + zymosterol | cytoplasm | - | COBRAProtein124 [YALI0B17644g] | -
cholestenol delta isomerase lumped reaction | O2 + S Adenosyl L methionine + zymosterol → 2 H2O + H + S Adenosyl L homocysteine + Ergosta 5 7 22 24 28 tetraen 3beta ol | cytoplasm | 5.3.3.5 | - | -
S adenosyl methionine delta 24 sterol c methyltransferase | S Adenosyl L methionine + zymosterol → H + S Adenosyl L homocysteine + fecosterol | cytoplasm | 2.1.1.41 | COBRAProtein552 [YALI0F08701g] | -
C 8 sterol isomerase | fecosterol → episterol | cytoplasm | - | COBRAProtein488 [YALI0E32065g] | -
C 5 sterol desaturase | H + Nicotinamide adenine dinucleotide phosphate reduced + O2 + episterol → 2 H2O + NADP+ + ergosta 5 7 24 28 trienol | cytoplasm | - | COBRAProtein317 [YALI0D20878g] | -
C 22 sterol desaturase NADP | H + Nicotinamide adenine dinucleotide phosphate reduced + O2 + ergosta 5 7 24 28 trienol → 2 H2O + NADP+ + Ergosta 5 7 22 24 28 tetraen 3beta ol | cytoplasm | - | COBRAProtein42 [YALI0A18062g] | -
mevalonate kinase utp | UTP + R Mevalonate → H + UDP + R 5 Phosphomevalonate | cytoplasm | 2.7.1.36 | COBRAProtein116 [YALI0B16038g] | -
Squalene epoxidase endoplasmic reticular NADP | H + Nicotinamide adenine dinucleotide phosphate reduced + O2 + Squalene → NADP+ + H2O + S Squalene 2 3 epoxide | endoplasmic_reticulum | 1.14.13.132, 1.14.14.17, 1.14.99.7 | COBRAProtein414 [YALI0E15730g] and COBRAProtein251 [YALI0D04422g] | -